Pseudomonas_aeruginosa_F34365_SEED_model (liaochen1988/Source_code_for_Pseudomonas_Metabolomics_Paper): Alanine, aspartate and glutamate metabolism
Organism: Pseudomonas aeruginosa
18 reactions and 24 genes.
The model file names no subsystems; reactions are grouped by the subsystem or pathway that their identifiers have in BiGG, VMH, KEGG or MetaCyc, so a group may be only a fragment of its pathway.

- H2O + N-Acetyl-L-aspartate ⇌ Acetate + L-Aspartate in the cytosol_0. N-Acetyl-L-aspartate amidohydrolase (EC 3.5.1.15), encoded by fig|287.6616.peg.5401.
- H2O + O2 + L-Aspartate → NH3 + H2O2 + Oxaloacetate in the cytosol_0. L-Aspartic acid:oxygen oxidoreductase (deaminating) (EC 1.4.3.16, 1.4.3.2), encoded by fig|287.6616.peg.4594.
- 2-Oxoglutarate + L-Aspartate ⇌ L-Glutamate + Oxaloacetate in the cytosol_0. L-Aspartate:2-oxoglutarate aminotransferase (EC 2.6.1.1), encoded by fig|287.6616.peg.5956 or fig|287.6616.peg.4482 or fig|287.6616.peg.285 or fig|287.6616.peg.798 or fig|287.6616.peg.5463.
- L-Glutamine + D-fructose-6-phosphate ⇌ L-Glutamate + D-Glucosamine phosphate in the cytosol_0. L glutamine D fructose 6 phosphate isomerase deaminating (EC 2.6.1.16), encoded by fig|287.6616.peg.2250.
- 2 H2O + NAD + 1-Pyrroline-5-carboxylate ⇌ NADH + L-Glutamate + H+ in the cytosol_0. S 1 pyrroline 5 carboxylate NAD oxidoreductase (EC 1.5.1.12), encoded by fig|287.6616.peg.4573.
- H2O + NAD + L-Glutamate ⇌ NADH + NH3 + 2-Oxoglutarate + H+ in the cytosol_0. L-Glutamate:NAD+ oxidoreductase (deaminating) (EC 1.4.1.2, 1.4.1.3, 1.4.1.4), encoded by fig|287.6616.peg.1996.
- 2-Oxoglutarate + GABA ⇌ L-Glutamate + 4-Oxobutanoate in the cytosol_0. 4-Aminobutanoate:2-oxoglutarate aminotransferase (EC 2.6.1.19), encoded by fig|287.6616.peg.283.
- ATP + NH3 + L-Glutamate → ADP + Phosphate + L-Glutamine + H+ in the cytosol_0. L-Glutamate:ammonia ligase (ADP-forming) (EC 6.3.1.2), encoded by fig|287.6616.peg.5611.
- H2O + ATP + L-Aspartate + L-Glutamine → PPi + AMP + L-Glutamate + 2 H+ + L-Asparagine in the cytosol_0. L-aspartate:L-glutamine amido-ligase (AMP-forming) (EC 6.3.5.4), encoded by fig|287.6616.peg.57 or fig|287.6616.peg.3114 or fig|287.6616.peg.1588.
- H2O + NADP + L-Glutamate ⇌ NADPH + NH3 + 2-Oxoglutarate + H+ in the cytosol_0. L-Glutamate:NADP+ oxidoreductase (deaminating) (EC 1.4.1.3, 1.4.1.4), encoded by fig|287.6616.peg.5008.
- NADP + 2 L-Glutamate ⇌ NADPH + 2-Oxoglutarate + L-Glutamine + H+ in the cytosol_0. L-Glutamate:NADP+ oxidoreductase (transaminating) (EC 1.4.1.13), encoded by fig|287.6616.peg.5526 and fig|287.6616.peg.5527.
- H2O + L-Glutamine → NH3 + L-Glutamate in the cytosol_0. L-Glutamine amidohydrolase (EC 3.5.1.2, 3.5.1.38, 6.3.5.4), encoded by fig|287.6616.peg.3596.
- H2O + NADP + 4-Oxobutanoate → NADPH + Succinate + 2 H+ in the cytosol_0. Succinate-semialdehyde:NADP+ oxidoreductase (EC 1.2.1.16, 1.2.1.79), encoded by fig|287.6616.peg.5639.
- H2O + NAD + 4-Oxobutanoate → NADH + Succinate + 2 H+ in the cytosol_0. Succinate-semialdehyde:NAD+ oxidoreductase (EC 1.2.1.16, 1.2.1.24), encoded by fig|287.6616.peg.5639.
- ATP + L-Aspartate + Citrulline ⇌ PPi + AMP + 2 H+ + L-Argininosuccinate in the cytosol_0. L-Citrulline:L-aspartate ligase (AMP-forming) (EC 6.3.4.5), encoded by fig|287.6616.peg.1520.
- L-Argininosuccinate ⇌ L-Arginine + Fumarate in the cytosol_0. 2 Nomega L argininosuccinate arginine lyase fumarate forming (EC 4.3.2.1), encoded by fig|287.6616.peg.5782.
- L-Aspartate ⇌ NH3 + Fumarate in the cytosol_0. L-Aspartate ammonia-lyase (EC 3.5.1.38, 4.3.1.1), encoded by fig|287.6616.peg.5954.
- H2O + 2 ATP + CO2 + NH3 ⇌ 2 ADP + Phosphate + 3 H+ + Carbamoylphosphate in the cytosol_0. Carbon dioxide ammonia ligase ADP forming carbamate phosphorylating (EC 6.3.4.16, 6.3.4.16-), encoded by fig|287.6616.peg.1402.